A KEGG organism pathway
Organism: Escherichia coli O150:H5 SE15 (commensal) (Prokaryotes > Bacteria > Enterobacteria > Escherichia)
Derived from the reference map by orthology, which does not show that the pathway is active here.

Reactions
L-Tyrosine => L-Tyrosyl-tRNA(Tyr). ATP + L-Tyrosine + tRNA(Tyr) <=> AMP + Diphosphate + L-Tyrosyl-tRNA(Tyr) (R02918, EC 6.1.1.1). Catalysed by tyrosyl-tRNA synthetase: ECSF_1500.
L-Alanine => L-Alanyl-tRNA. ATP + L-Alanine + tRNA(Ala) <=> AMP + Diphosphate + L-Alanyl-tRNA (R03038, EC 6.1.1.7). Catalysed by alanyl-tRNA synthetase: ECSF_2490.
L-Arginine => L-Arginyl-tRNA(Arg). ATP + L-Arginine + tRNA(Arg) <=> AMP + Diphosphate + L-Arginyl-tRNA(Arg) (R03646, EC 6.1.1.19). Catalysed by arginyl-tRNA synthetase: ECSF_1736.
L-Asparagine => L-Asparaginyl-tRNA(Asn). ATP + L-Asparagine + tRNA(Asn) <=> AMP + Diphosphate + L-Asparaginyl-tRNA(Asn) (R03648, EC 6.1.1.22). Catalysed by asparaginyl-tRNA synthetase: ECSF_0851.
L-Cysteine => L-Cysteinyl-tRNA(Cys). ATP + L-Cysteine + tRNA(Cys) <=> AMP + Diphosphate + L-Cysteinyl-tRNA(Cys) (R03650, EC 6.1.1.16). Catalysed by cysteinyl-tRNA synthetase: ECSF_0489.
L-Glutamine => Glutaminyl-tRNA. ATP + L-Glutamine + tRNA(Gln) <=> AMP + Diphosphate + Glutaminyl-tRNA (R03652, EC 6.1.1.18). Catalysed by glutaminyl-tRNA synthetase: ECSF_0618.
Glycine => Glycyl-tRNA(Gly). ATP + Glycine + tRNA(Gly) <=> AMP + Diphosphate + Glycyl-tRNA(Gly) (R03654, EC 6.1.1.14). Catalysed by glycyl-tRNA synthetase alpha chain: ECSF_3394; glycyl-tRNA synthetase beta chain: ECSF_3393.
L-Histidine => L-Histidyl-tRNA(His). ATP + L-Histidine + tRNA(His) <=> AMP + Diphosphate + L-Histidyl-tRNA(His) (R03655, EC 6.1.1.21). Catalysed by histidyl-tRNA synthetase: ECSF_2358.
L-Isoleucine => L-Isoleucyl-tRNA(Ile). ATP + L-Isoleucine + tRNA(Ile) <=> AMP + Diphosphate + L-Isoleucyl-tRNA(Ile) (R03656, EC 6.1.1.5). Catalysed by isoleucyl-tRNA synthetase: ECSF_0027.
L-Leucine => L-Leucyl-tRNA. ATP + L-Leucine + tRNA(Leu) <=> AMP + Diphosphate + L-Leucyl-tRNA (R03657, EC 6.1.1.4). Catalysed by leucyl-tRNA synthetase: ECSF_0582.
L-Lysine => L-Lysyl-tRNA. ATP + L-Lysine + tRNA(Lys) <=> AMP + Diphosphate + L-Lysyl-tRNA (R03658, EC 6.1.1.6). Catalysed by lysyl-tRNA synthetase, class II: ECSF_2685, ECSF_4018.
L-Methionine => L-Methionyl-tRNA. ATP + L-Methionine + tRNA(Met) <=> AMP + Diphosphate + L-Methionyl-tRNA (R03659, EC 6.1.1.10). Catalysed by methionyl-tRNA synthetase: ECSF_1996.
L-Methionyl-tRNA + 10-Formyltetrahydrofolate <=> Tetrahydrofolate + N-Formylmethionyl-tRNA (R03940, EC 2.1.2.9). Catalysed by methionyl-tRNA formyltransferase: ECSF_3112.
L-Phenylalanine => L-Phenylalanyl-tRNA(Phe). ATP + L-Phenylalanine + tRNA(Phe) <=> AMP + Diphosphate + L-Phenylalanyl-tRNA(Phe) (R03660, EC 6.1.1.20). Catalysed by phenylalanyl-tRNA synthetase alpha chain: ECSF_1575; phenylalanyl-tRNA synthetase beta chain: ECSF_1574.
L-Proline => L-Prolyl-tRNA(Pro). ATP + L-Proline + tRNA(Pro) <=> AMP + Diphosphate + L-Prolyl-tRNA(Pro) (R03661, EC 6.1.1.15). Catalysed by prolyl-tRNA synthetase: ECSF_0210.
L-Serine => L-Seryl-tRNA(Ser). ATP + L-Serine + tRNA(Ser) <=> AMP + Diphosphate + L-Seryl-tRNA(Ser) (R03662, EC 6.1.1.11). Catalysed by seryl-tRNA synthetase: ECSF_0817.
L-Threonine => L-Threonyl-tRNA(Thr). ATP + L-Threonine + tRNA(Thr) <=> AMP + Diphosphate + L-Threonyl-tRNA(Thr) (R03663, EC 6.1.1.3). Catalysed by threonyl-tRNA synthetase: ECSF_1579.
L-Tryptophan => L-Tryptophanyl-tRNA(Trp). ATP + L-Tryptophan + tRNA(Trp) <=> AMP + Diphosphate + L-Tryptophanyl-tRNA(Trp) (R03664, EC 6.1.1.2). Catalysed by tryptophanyl-tRNA synthetase: ECSF_3205.
L-Valine => L-Valyl-tRNA(Val). ATP + L-Valine + tRNA(Val) <=> AMP + Diphosphate + L-Valyl-tRNA(Val) (R03665, EC 6.1.1.9). Catalysed by valyl-tRNA synthetase: ECSF_4146.
L-Aspartate => L-Aspartyl-tRNA(Asp). tRNA(Asp) + L-Aspartate + ATP <=> L-Aspartyl-tRNA(Asp) + Diphosphate + AMP (R05577, EC 6.1.1.12). Catalysed by aspartyl-tRNA synthetase: ECSF_1726.
L-Glutamate => L-Glutamyl-tRNA(Glu). tRNA(Glu) + L-Glutamate + ATP <=> L-Glutamyl-tRNA(Glu) + Diphosphate + AMP (R05578, EC 6.1.1.17). Catalysed by glutamyl-tRNA synthetase: ECSF_2266.
L-Serine => L-Seryl-tRNA(Sec). ATP + L-Serine + tRNA(Sec) <=> AMP + Diphosphate + L-Seryl-tRNA(Sec) (R08218, EC 6.1.1.11). Catalysed by seryl-tRNA synthetase: ECSF_0817.
L-Seryl-tRNA(Sec) => L-Selenocysteinyl-tRNA(Sec). L-Seryl-tRNA(Sec) + Selenophosphoric acid <=> L-Selenocysteinyl-tRNA(Sec) + Orthophosphate (R08219, EC 2.9.1.1). Catalysed by L-seryl-tRNA(Ser) seleniumtransferase: ECSF_3427.

Other genes on the map
ECSF_tRNA65: tRNA-Ala [K14218]
ECSF_tRNA66: tRNA-Ala [K14218]
ECSF_tRNA02: tRNA-Ala [K14218]
ECSF_tRNA38: tRNA-Ala [K14218]
ECSF_tRNA54: tRNA-Ala [K14218]
ECSF_tRNA19: tRNA-Arg [K14219]
ECSF_tRNA06: tRNA-Arg [K14219]
ECSF_tRNA60: tRNA-Arg [K14219]
ECSF_tRNA62: tRNA-Arg [K14219]
ECSF_tRNA63: tRNA-Arg [K14219]
ECSF_tRNA61: tRNA-Arg [K14219]
ECSF_tRNA32: tRNA-Arg [K14219]
ECSF_tRNA16: tRNA-Asn [K14220]
ECSF_tRNA17: tRNA-Asn [K14220]
ECSF_tRNA67: tRNA-Asn [K14220]
ECSF_tRNA68: tRNA-Asn [K14220]
ECSF_tRNA03: tRNA-Asp [K14221]
ECSF_tRNA04: tRNA-Asp [K14221]
ECSF_tRNA30: tRNA-Asp [K14221]
ECSF_tRNA71: tRNA-Cys [K14222]
ECSF_tRNA80: tRNA-Gln [K14223]
ECSF_tRNA81: tRNA-Gln [K14223]
ECSF_tRNA83: tRNA-Gln [K14223]
ECSF_tRNA84: tRNA-Gln [K14223]
ECSF_tRNA29: tRNA-Glu [K14224]
ECSF_tRNA43: tRNA-Glu [K14224]
ECSF_tRNA64: tRNA-Glu [K14224]
ECSF_tRNA36: tRNA-Glu [K14224]
ECSF_tRNA44: tRNA-Gly [K14225]
ECSF_tRNA45: tRNA-Gly [K14225]
ECSF_tRNA46: tRNA-Gly [K14225]
ECSF_tRNA70: tRNA-Gly [K14225]
ECSF_tRNA41: tRNA-Gly [K14225]
ECSF_tRNA58: tRNA-Gly [K14225]
ECSF_tRNA33: tRNA-His [K14226]
ECSF_tRNA01: tRNA-Ile [K14227]
ECSF_tRNA53: tRNA-Ile [K14227]
ECSF_tRNA37: tRNA-Ile [K14227]
ECSF_tRNA56: tRNA-Leu [K14228]
ECSF_tRNA79: tRNA-Leu [K14228]
ECSF_tRNA47: tRNA-Leu [K14228]
ECSF_tRNA72: tRNA-Leu [K14228]
ECSF_tRNA34: tRNA-Leu [K14228]
ECSF_tRNA50: tRNA-Leu [K14228]
ECSF_tRNA48: tRNA-Leu [K14228]
ECSF_tRNA49: tRNA-Leu [K14228]
ECSF_tRNA07: tRNA-Lys [K14229]
ECSF_tRNA09: tRNA-Lys [K14229]
ECSF_tRNA13: tRNA-Lys [K14229]
ECSF_tRNA12: tRNA-Lys [K14229]
ECSF_tRNA11: tRNA-Lys [K14229]
ECSF_tRNA23: tRNA-Lys [K14229]
ECSF_tRNA28: tRNA-Met [K14230]
ECSF_tRNA78: tRNA-Met [K14230]
ECSF_tRNA82: tRNA-Met [K14230]
ECSF_tRNA24: tRNA-Met [K14230]
ECSF_tRNA57: tRNA-Met [K14230]
ECSF_tRNA26: tRNA-Met [K14230]
ECSF_tRNA25: tRNA-Met [K14230]
ECSF_tRNA27: tRNA-Phe [K14231]
ECSF_tRNA51: tRNA-Phe [K14231]
ECSF_tRNA18: tRNA-Pro [K14232]
ECSF_tRNA35: tRNA-Pro [K14232]
ECSF_tRNA52: tRNA-Pro [K14232]
ECSF_tRNA75: tRNA-Ser [K14233]
ECSF_tRNA77: tRNA-Ser [K14233]
ECSF_tRNA76: tRNA-Ser [K14233]
ECSF_tRNA69: tRNA-Ser [K14233]
ECSF_tRNA59: tRNA-Ser [K14233]
ECSF_tRNA39: tRNA-Thr [K14234]
ECSF_tRNA42: tRNA-Thr [K14234]
ECSF_tRNA05: tRNA-Thr [K14234]
ECSF_tRNA55: tRNA-Thr [K14234]
ECSF_tRNA31: tRNA-Trp [K14235]
ECSF_tRNA40: tRNA-Tyr [K14236]
ECSF_tRNA73: tRNA-Tyr [K14236]
ECSF_tRNA74: tRNA-Tyr [K14236]
ECSF_tRNA08: tRNA-Val [K14237]
ECSF_tRNA21: tRNA-Val [K14237]
ECSF_tRNA20: tRNA-Val [K14237]
ECSF_tRNA10: tRNA-Val [K14237]
ECSF_tRNA22: tRNA-Val [K14237]
ECSF_tRNA14: tRNA-Val [K14237]
ECSF_tRNA15: tRNA-Val [K14237]

The pathway described above: Aminoacyl-tRNA biosynthesis - Escherichia coli O150:H5 SE15 (commensal)
KEGG pathway ese00970
Class: Genetic Information Processing > Translation
